Pathway: Nucleotide metabolism - Wolbachia endosymbiont of Ostrinia furnacalis
KEGG pathway wex01232
Organism: Wolbachia endosymbiont of Ostrinia furnacalis (Prokaryotes > Bacteria > Alphaproteobacteria > Wolbachia)
Genes are placed on KEGG's reference pathway by orthology. The organism may not use every step.
Class: Pathway map

[Deoxyribonucleotide biosynthesis, ADP/GDP/CDP/UDP => dATP/dGTP/dCTP/dUTP (module M00053, complete in this genome)]
(1) ADP => dADP. dADP + Thioredoxin disulfide + H2O <=> Thioredoxin + ADP (R02017, EC 1.17.4.1). Catalysed by ribonucleoside-diphosphate reductase alpha chain: M1L25_000319; ribonucleoside-diphosphate reductase beta chain: M1L25_000666.
(2) dADP <=> dATP. ATP + dADP <=> ADP + dATP (R01137, EC 2.7.4.6). Catalysed by nucleoside-diphosphate kinase: ndk (M1L25_001085).
(3) New starting compound: GDP => dGDP. dGDP + Thioredoxin disulfide + H2O <=> GDP + Thioredoxin (R02019, EC 1.17.4.1). Catalysed by ribonucleoside-diphosphate reductase alpha chain: M1L25_000319; ribonucleoside-diphosphate reductase beta chain: M1L25_000666.
(4) dGDP <=> dGTP. ATP + dGDP <=> ADP + dGTP (R01857, EC 2.7.4.6). Catalysed by nucleoside-diphosphate kinase: ndk.
(5) New starting compound: CDP => dCDP. dCDP + Thioredoxin disulfide + H2O <=> Thioredoxin + CDP (R02024, EC 1.17.4.1). Catalysed by ribonucleoside-diphosphate reductase alpha chain: M1L25_000319; ribonucleoside-diphosphate reductase beta chain: M1L25_000666.
(6) dCDP <=> dCTP. ATP + dCDP <=> ADP + dCTP (R02326, EC 2.7.4.6). Catalysed by nucleoside-diphosphate kinase: ndk.
(7) New starting compound: UDP <=> dUDP. dUDP + Thioredoxin disulfide + H2O <=> Thioredoxin + UDP (R02018, EC 1.17.4.1). Catalysed by ribonucleoside-diphosphate reductase alpha chain: M1L25_000319; ribonucleoside-diphosphate reductase beta chain: M1L25_000666.
(8) dUDP <=> dUTP. ATP + dUDP <=> ADP + dUTP (R02331, EC 2.7.4.6). Catalysed by nucleoside-diphosphate kinase: ndk.

[Pyrimidine deoxyribonucleotide biosynthesis, UDP => dTTP (module M00938, complete in this genome)]
(1) UDP <=> dUDP. Reaction R02018 (M1L25_000319, M1L25_000666), as in step 7 of module M00053.
(2) dUDP <=> dUTP. Reaction R02331 (ndk), as in step 8 of module M00053.
(3) dUTP => dUMP. dUTP + H2O <=> dUMP + Diphosphate (R02100, EC 3.6.1.23). Catalysed by dUTP diphosphatase: dut (M1L25_000463).
(4) dUMP => dTMP. 5,10-Methylenetetrahydrofolate + dUMP + NADPH + H+ <=> Tetrahydrofolate + dTMP + NADP+ (R06613, EC 2.1.1.148). Catalysed by thymidylate synthase (FAD): thyX (M1L25_001097).
(5) dTMP => dTDP. ATP + dTMP <=> ADP + dTDP (R02094, EC 2.7.4.9). Catalysed by dTMP kinase: tmk (M1L25_000220).
(6) dTDP <=> dTTP. ATP + dTDP <=> ADP + dTTP (R02093, EC 2.7.4.6). Catalysed by nucleoside-diphosphate kinase: ndk.

[Guanine ribonucleotide biosynthesis, IMP => GDP,GTP (module M00050, complete in this genome)]
(1) IMP => Xanthosine 5'-phosphate. IMP + NAD+ + H2O <=> Xanthosine 5'-phosphate + NADH + H+ (R01130, EC 1.1.1.205). Catalysed by IMP dehydrogenase: guaB (M1L25_000991).
(2) Xanthosine 5'-phosphate => GMP. ATP + Xanthosine 5'-phosphate + Ammonia <=> AMP + Diphosphate + GMP (R01230, EC 6.3.5.2). Catalysed by GMP synthase (glutamine-hydrolysing): guaA (M1L25_001147). Alternatively: ATP + Xanthosine 5'-phosphate + L-Glutamine + H2O <=> AMP + Diphosphate + GMP + L-Glutamate (R01231, EC 6.3.5.2). Catalysed by GMP synthase (glutamine-hydrolysing): guaA.
(3) GMP <=> GDP. ATP + GMP <=> ADP + GDP (R00332, EC 2.7.4.8). Catalysed by guanylate kinase: gmk (M1L25_000976).
(4) GDP <=> GTP. ATP + GDP <=> ADP + GTP (R00330, EC 2.7.4.6). Catalysed by nucleoside-diphosphate kinase: ndk.

[Pyrimidine ribonucleotide biosynthesis, UMP => UDP/UTP,CDP/CTP (module M00052, complete in this genome)]
(1) UMP <=> UDP. ATP + UMP <=> ADP + UDP (R00158, EC 2.7.4.22). Catalysed by uridylate kinase: pyrH (M1L25_000726).
(2) UDP <=> UTP. ATP + UDP <=> ADP + UTP (R00156, EC 2.7.4.6). Catalysed by nucleoside-diphosphate kinase: ndk.
(3) UTP => CTP. ATP + UTP + Ammonia <=> ADP + Orthophosphate + CTP (R00571, EC 6.3.4.2). Catalysed by CTP synthase: M1L25_000737. Alternatively: ATP + UTP + L-Glutamine + H2O <=> ADP + Orthophosphate + CTP + L-Glutamate (R00573, EC 6.3.4.2). Catalysed by CTP synthase: M1L25_000737.
(4) CTP <=> CDP. ATP + CDP <=> ADP + CTP (R00570, EC 2.7.4.6). Catalysed by nucleoside-diphosphate kinase: ndk.

[Adenine ribonucleotide biosynthesis, IMP => ADP,ATP (module M00049, complete in this genome)]
(1) IMP => N6-(1,2-Dicarboxyethyl)-AMP. GTP + IMP + L-Aspartate <=> GDP + Orthophosphate + N6-(1,2-Dicarboxyethyl)-AMP (R01135, EC 6.3.4.4). Catalysed by adenylosuccinate synthase: M1L25_000677.
(2) N6-(1,2-Dicarboxyethyl)-AMP => AMP. N6-(1,2-Dicarboxyethyl)-AMP <=> Fumarate + AMP (R01083, EC 4.3.2.2). Catalysed by adenylosuccinate lyase: M1L25_000889.
(3) AMP <=> ADP. ATP + AMP <=> 2 ADP (R00127, EC 2.7.4.3). Catalysed by adenylate kinase: M1L25_000358.
(4) ADP <=> ATP. ATP + NDP <=> ADP + Nucleoside triphosphate (R00331, EC 2.7.4.6). Catalysed by nucleoside-diphosphate kinase: ndk.

[Further reactions]
IMP => Inosine. IMP + H2O <=> Inosine + Orthophosphate (R01126, EC 3.1.3.5). Catalysed by 5'/3'-nucleotidase: surE (M1L25_001064).
AMP => Adenosine. AMP + H2O <=> Adenosine + Orthophosphate (R00183, EC 3.1.3.5). Catalysed by 5'/3'-nucleotidase: surE.
GMP => Guanosine. GMP + H2O <=> Guanosine + Orthophosphate (R01227, EC 3.1.3.5). Catalysed by 5'/3'-nucleotidase: surE.
dGTP => Deoxyguanosine. dGTP + H2O <=> Deoxyguanosine + Triphosphate (R01856, EC 3.1.5.1). Catalysed by dGTPase: M1L25_000016.
dGMP => Deoxyguanosine. dGMP + H2O <=> Deoxyguanosine + Orthophosphate (R01968, EC 3.1.3.5). Catalysed by 5'/3'-nucleotidase: surE.
dGMP <=> dGDP. ATP + dGMP <=> ADP + dGDP (R02090, EC 2.7.4.8). Catalysed by guanylate kinase: gmk.
UMP => Uridine. UMP + H2O <=> Uridine + Orthophosphate (R00963, EC 3.1.3.5). Catalysed by 5'/3'-nucleotidase: surE.
CMP => Cytidine. CMP + H2O <=> Cytidine + Orthophosphate (R00511, EC 3.1.3.5). Catalysed by 5'/3'-nucleotidase: surE.
dUMP => dUDP. ATP + dUMP <=> ADP + dUDP (R02098, EC 2.7.4.9). Catalysed by dTMP kinase: tmk.
dUMP => Deoxyuridine. dUMP + H2O <=> Deoxyuridine + Orthophosphate (R02102, EC 3.1.3.5). Catalysed by 5'/3'-nucleotidase: surE.
dCMP => Deoxycytidine. dCMP + H2O <=> Deoxycytidine + Orthophosphate (R01664, EC 3.1.3.5). Catalysed by 5'/3'-nucleotidase: surE.
dCTP => dUTP. dCTP + H2O <=> dUTP + Ammonia (R02325, EC 3.5.4.13). Catalysed by dCTP deaminase: M1L25_000721.
dTMP => Thymidine. dTMP + H2O <=> Thymidine + Orthophosphate (R01569, EC 3.1.3.5). Catalysed by 5'/3'-nucleotidase: surE.
dTTP => dTMP. dTTP + H2O <=> dTMP + Diphosphate (R11323, EC 3.6.1.-). Catalysed by nucleoside triphosphate pyrophosphatase: maf (M1L25_000674).
Xanthosine 5'-phosphate => Xanthosine. Xanthosine 5'-phosphate + H2O <=> Xanthosine + Orthophosphate (R02719, EC 3.1.3.5). Catalysed by 5'/3'-nucleotidase: surE.
UTP => UMP. UTP + H2O <=> UMP + Diphosphate (R00662, EC 3.6.1.-). Catalysed by nucleoside triphosphate pyrophosphatase: maf.
CTP => CMP. CTP + H2O <=> CMP + Diphosphate (R00515, EC 3.6.1.-). Catalysed by nucleoside triphosphate pyrophosphatase: maf.
dIDP <=> dITP. ATP + dIDP <=> ADP + dITP (R03530, EC 2.7.4.6). Catalysed by nucleoside-diphosphate kinase: ndk.
2'-Deoxyinosine 5'-phosphate => Deoxyinosine. 2'-Deoxyinosine 5'-phosphate + H2O <=> Deoxyinosine + Orthophosphate (R12958, EC 3.1.3.5). Catalysed by 5'/3'-nucleotidase: surE.
IDP <=> ITP. ATP + IDP <=> ADP + ITP (R00722, EC 2.7.4.6). Catalysed by nucleoside-diphosphate kinase: ndk.
dAMP <=> dADP. ATP + dAMP <=> ADP + dADP (R01547, EC 2.7.4.3). Catalysed by adenylate kinase: M1L25_000358.
dAMP => Deoxyadenosine. dAMP + H2O <=> Deoxyadenosine + Orthophosphate (R02088, EC 3.1.3.5). Catalysed by 5'/3'-nucleotidase: surE.

[Modules complete in this genome]
Adenine ribonucleotide biosynthesis, IMP => ADP,ATP (M00049)
Guanine ribonucleotide biosynthesis, IMP => GDP,GTP (M00050)
Pyrimidine ribonucleotide biosynthesis, UMP => UDP/UTP,CDP/CTP (M00052)
Deoxyribonucleotide biosynthesis, ADP/GDP/CDP/UDP => dATP/dGTP/dCTP/dUTP (M00053)
Pyrimidine deoxyribonucleotide biosynthesis, UDP => dTTP (M00938)
